AGORA2 Clostridium botulinum C str Eklund: Tryptophan metabolism
Organism: Clostridium botulinum C str Eklund
9 reactions and 9 genes.

1. Acetyl Coenzyme A C-Acetyltransferase (ACACT1r), EC 2.3.1.9
   2 Acetyl-CoA <=> Acetoacetyl-CoA + Coenzyme A  (cytosol)
   Genes: (CBC_RS02470 or CBC_RS02790) or (CBC_RS02470 or WP_003364394.1 or CBC_RS02790 or WP_003364523.1)

2. 2-Aminomuconate Reductase (AMCOXO), EC 1.5.1.-
   2-aminomuconate(2-) + Water + proton + Nicotinamide adenine dinucleotide phosphate - reduced => 2-oxoadipate(2-) + Nicotinamide adenine dinucleotide phosphate + Ammonium  (cytosol)
   Genes: WP_003368043.1

3. 5-(2-Formylethyl)-4,6-dihydroxypicolinate: NADP+ Oxidoreductase (FEDHPNTOR)
   5-(beta-Formylethyl)-4,6-dihydroxypicolinate + Water + Nicotinamide adenine dinucleotide phosphate <=> 5-(beta-Carboxyethyl)-4,6-dihydroxypicolinate + 2 proton + Nicotinamide adenine dinucleotide phosphate - reduced  (cytosol)
   Genes: CBC_RS13060 or WP_003368227.1

4. 5-(2-Formylethyl)-4,6-dihydroxypicolinate: NAD+ Oxidoreductase (FEDHPOR)
   5-(beta-Formylethyl)-4,6-dihydroxypicolinate + Water + Nicotinamide adenine dinucleotide <=> 5-(beta-Carboxyethyl)-4,6-dihydroxypicolinate + 2 proton + Nicotinamide adenine dinucleotide - reduced  (cytosol)
   Genes: WP_003368227.1 or CBC_RS13060

5. Indoleacetate decarboxylase (IND3ACDC)
   proton + indole-3-acetate => Carbon dioxide + Skatole, methylindole  (cytosol)
   Genes: B1BA70

6. tryptophan synthase (indoleglycerol phosphate) (TRPS1), EC 4.2.1.20
   C-(3-Indolyl)-glycerol 3-phosphate + L-serine => Glyceraldehyde 3-phosphate + Water + L-tryptophan  (cytosol)
   Genes: CBC_RS13465

7. (1S,2R)-1-C-(indol-3-yl)glycerol 3-phosphate (TRPS3r), EC 4.2.1.20
   C-(3-Indolyl)-glycerol 3-phosphate <=> Glyceraldehyde 3-phosphate + Indole  (cytosol)
   Genes: CBC_RS13465

8. tryptophan synthase (indole) (TRPS2), EC 4.2.1.122, 4.2.1.20
   Indole + L-serine => Water + L-tryptophan  (cytosol)
   Genes: CBC_RS13465

9. Tryptophan 2-monooxygenase (L_TRPCOO), EC 1.13.12.3
   O2 + L-tryptophan => Carbon dioxide + Water + Indole-3-acetamide  (cytosol)

Genes: CBC_RS02470, CBC_RS02790, WP_003364394.1, WP_003364523.1, WP_003368043.1, CBC_RS13060, WP_003368227.1, B1BA70, CBC_RS13465